One subsystem of SRR9206319.asm1 (Gibbons-Lab/2021_microbiome_course_data), a genome-scale metabolic model of an organism or community that the file does not name: 4 reactions and 2 genes.
The model file names no subsystems; reactions are grouped by the subsystem or pathway that their identifiers have in BiGG, VMH, KEGG or MetaCyc, so a group may be only a fragment of its pathway.

1. Alpha-glucuronidase, de-branching xylan
   H2O + Xylan (4 backbone units, 1 glcur side chain) <=> D-Glucuronate + Xylotetraose  (cytosol)
   MetaNetX MNXR100232

2. Exo-xylosidase
   3 H2O + Xylotetraose <=> 4 D-Xylose  (cytosol)
   Genes: k141_405_27 or k141_439_16
   MetaNetX MNXR105258

3. Exo-xylosidase
   2 H2O + Xylotriose <=> 3 D-Xylose  (cytosol)
   Genes: k141_405_27 or k141_439_16
   MetaNetX MNXR105259

4. Exo-xylosidase
   H2O + Xylobiose <=> 2 D-Xylose  (cytosol)
   Genes: k141_405_27 or k141_439_16
   MetaNetX MNXR105260

Genes: k141_405_27, k141_439_16

Subsystem: Xylan Metabolism